One subsystem of AGORA2 Streptococcus mutans 14D, a genome-scale metabolic model of Streptococcus mutans 14D, version 2.01: 5 reactions and 9 genes.

- 4-Aminobutanal + H2O + NAD+ => 4-Aminobutanoate + 2 H+ + NADH in the cytosol. Aminobutyraldehyde Dehydrogenase (EC 1.2.1.-, 1.2.1.19, 1.2.1.3), encoded by WP_002264294.1 or SMU92_RS05690.
- beta-Alanyl-CoA <=> H+ + Ammonium + acryloyl-CoA(4-) in the cytosol. beta-Alanyl-CoA cmmonia-lyase, encoded by SMU92_RS02305 or WP_002262512.1.
- Anserine + H2O <=> 3-Methylhistidine + beta-alanine in the cytosol. beta-Alanyl-N(pai)-methyl-L-histidine hydrolase, encoded by SMU92_RS01080.
- beta-Alanopine + H2O + NAD+ <=> beta-alanine + H+ + NADH + Pyruvate in the cytosol. N-(D-1-carboxyethyl)-beta-alanine:NAD+ oxidoreductase(beta-alanine-forming), encoded by SMU92_RS05875 or I6L88_RS04590.
- H2O + N-Acetyl-beta-alanine <=> Acetate + beta-alanine in the cytosol. N-Acetyl-beta-alanine amidohydrolase, encoded by WP_019312723.1 or SMU92_RS04900.

Subsystem: Beta-alanine metabolism